One subsystem of AGORA2 Escherichia coli KTE16, a genome-scale metabolic model of Escherichia coli KTE16, version 2.01: 22 reactions and 24 genes.

1. acetyl-CoA C-acyltransferase (butanoyl-CoA) (r), EC 2.3.1.16
   Acetyl-CoA + Butanoyl-CoA <=> 3-Oxohexanoyl-CoA + CoA  (cytosol)
   Genes: (WCY_RS00035 or WCY_RS09280 or WP_000531977.1 or WCY_RS08715 or WP_000438714.1) or (WP_000656011.1 or WCY_RS00035 or WCY_RS05855 or WP_000786533.1 or WCY_RS09280 or WCY_RS08715)

2. acetyl-CoA C-acyltransferase (hexanoyl-CoA) (r), EC 2.3.1.16
   Acetyl-CoA + Hexanoyl-CoA (n-C6:0CoA) <=> 3-Oxooctanoyl-CoA + CoA  (cytosol)
   Genes: WP_000438714.1 or WCY_RS00035 or WCY_RS08715 or WP_000531977.1 or WCY_RS09280

3. acetyl-CoA C-acyltransferase (octanoyl-CoA) (r), EC 2.3.1.16
   Acetyl-CoA + Octanoyl-CoA (n-C8:0CoA) <=> 3-Oxodecanoyl-CoA + CoA  (cytosol)
   Genes: WP_000438714.1 or WCY_RS00035 or WP_000531977.1 or WCY_RS08715 or WCY_RS09280

4. acetyl-CoA C-acyltransferase (decanoyl-CoA) (r), EC 2.3.1.16
   Acetyl-CoA + Decanoyl-CoA (n-C10:0CoA) <=> 3-Oxododecanoyl-CoA + CoA  (cytosol)
   Genes: WCY_RS00035 or WCY_RS08715 or WP_000531977.1 or WCY_RS09280 or WP_000438714.1

5. acetyl-CoA C-acyltransferase (dodecanoyl-CoA) (r), EC 2.3.1.16
   Acetyl-CoA + Dodecanoyl-CoA (n-C12:0CoA) <=> 3-Oxotetradecanoyl-CoA + CoA  (cytosol)
   Genes: WCY_RS00035 or WCY_RS08715 or WP_000531977.1 or WCY_RS09280 or WP_000438714.1

6. acetyl-CoA C-acyltransferase (tetradecanoyl-CoA) (r), EC 2.3.1.16
   Acetyl-CoA + Tetradecanoyl-CoA (n-C14:0CoA) <=> 3-oxopalmitoyl-CoA(4-) + CoA  (cytosol)
   Genes: WP_000438714.1 or WCY_RS00035 or WP_000531977.1 or WCY_RS09280 or WCY_RS08715

7. O-Acylcarnitine acylhydrolase
   H2O + O-Acylcarnitine <=> R total + L-Carnitine + H+  (cytosol)
   Genes: WP_000815435.1 or WCY_RS17155

8. crotonobetainyl-CoA: carnitine CoA transferase, EC 2.8.3.21
   L-Carnitine + crotonobetainyl-CoA <=> L-Carnitinyl-CoA + crotonobetaine  (cytosol)
   Genes: WCY_RS20875

9. Butyrobetainyl-CoA conversion to crotonobetainyl-CoA
   gamma-butyrobetainyl-CoA + NAD+ <=> crotonobetainyl-CoA + H+ + NADH  (cytosol)

10. Acylcoa Hydrolase, Cis, Cis-11, 14-Eicosadienoyl Coenzyme A
   cis,cis-11,14-eicosadienoyl-CoA + H2O => CoA + Cis,Cis-11,14-Eicosadienoic Acid + H+  (cytosol)
   Genes: WCY_RS09635 or WCY_RS18875

11. (13Z,16Z)-Docosadi-13,16-enoyl-CoA hydrolase
   (13Z,16Z)-Docosadi-13,16-enoyl-CoA + H2O <=> CoA + 13,16-Docosadienoic acid + 2 H+  (cytosol)
   Genes: WCY_RS09635 or WCY_RS18875

12. fatty-acyl-ACP hydrolase, EC 3.1.2.21
   H2O + Octanoyl-ACP (n-C8:0ACP) => acyl carrier protein + H+ + octanoate (n-C8:0)  (cytosol)
   Genes: WCY_RS09635 or WCY_RS18875

13. Acetyl Coenzyme A Acp Transacylase, EC 2.3.1.38
   acyl carrier protein + Acetyl-CoA <=> Acetyl-ACP + CoA  (cytosol)
   Genes: WCY_RS15180 and WCY_RS15160

14. fatty-acyl-ACP hydrolase
   Decanoyl-ACP (n-C10:0ACP) + H2O <=> acyl carrier protein + caprate + H+  (cytosol)
   Genes: WCY_RS18875 or WCY_RS09635

15. Malonyl Coenzyme A-Acp Transacylase, EC 2.3.1.85
   acyl carrier protein + Malonyl-CoA <=> CoA + Malonyl-[acyl-carrier protein]  (cytosol)
   Genes: WP_000191380.1 or WCY_RS15175 or WCY_RS10605

16. (3S)-3-Hydroxyacyl-CoA:NAD+ oxidoreductase
   (S)-3-Hydroxyacyl-CoA + NAD+ <=> 3-Oxoacyl-CoA + H+ + NADH  (cytosol)
   Genes: WCY_RS08720 or WCY_RS00030

17. (S)-3-Hydroxybutanoyl-CoA:NADP+ oxidoreductase
   3-Hydroxybutanoyl-CoA + NADP+ <=> Acetoacetyl-CoA + 2 H+ + NADPH  (cytosol)
   Genes: WP_000982270.1

18. Palmitoyl Coenzyme A Hydrolase, EC 3.1.2.2
   clupanodonyl CoA + H2O => clupanodonic acid + CoA + H+  (cytosol)
   Genes: WCY_RS09635 or WCY_RS18875

19. Palmitoyl Coenzyme A Hydrolase, EC 3.1.2.2
   11Z,14Z,17Z-Eicosatrienoyl Coenzyme A + H2O => 11,14,17-Eicosatrienoic acid + CoA + H+  (cytosol)
   Genes: WCY_RS09635 or WCY_RS18875

20. Palmitoyl Coenzyme A Hydrolase, EC 3.1.2.2
   adrenyl coenzyme A + H2O => adrenic acid + CoA + H+  (cytosol)
   Genes: WCY_RS09635 or WCY_RS18875

21. Palmitoyl-CoA:retinol O-acyltransferase
   O2 + Palmitoyl-CoA (n-C16:0CoA) + All-trans-Retinol => Retinyl Palmitate + CoA + H2O  (cytosol)
   Genes: WCY_RS08935 or WP_000086709.1

22. (5-Glutamyl)-Peptide:Amino-Acid 5-Glutamyltransferase Arachidonic Acid Metabolism, EC 3.4.19.14
   H2O + leukotriene C4(2-) <=> L-glutamate + Leukotriene D4  (cytosol)
   Genes: WP_000513804.1

Genes: WCY_RS00035, WCY_RS09280, WP_000531977.1, WCY_RS08715, WP_000438714.1, WP_000656011.1, WCY_RS05855, WP_000786533.1, WP_000815435.1, WCY_RS17155, WCY_RS15180, WCY_RS15160, WCY_RS09635, WCY_RS18875, WCY_RS20875, WCY_RS08720, WCY_RS00030, WP_000982270.1, WP_000191380.1, WCY_RS15175, WCY_RS10605, WCY_RS08935, WP_000086709.1, WP_000513804.1

Subsystem: Fatty acid oxidation